The Consensus Genome-Scale Metabolic Model of Yeast (hongzhonglu/digital_cell_course): Galactose metabolism
Organism: Saccharomyces cerevisiae S288C
7 reactions and 4 genes.

1. UTP-glucose-1-phosphate uridylyltransferase (r_1084), EC 2.7.7.9
   D-glucose 1-phosphate + H+ + UTP <-> diphosphate + UDP-D-glucose  (cytoplasm)
   Genes: YHL012W or UGP1
   Evidence: PMID 7588797
   KEGG R00289; MetaNetX MNXR143121
   Note: MetaNetX ID curated (PR #220)

2. UDPglucose 4-epimerase (r_1070), EC 5.1.3.2, 5.1.3.3
   UDP-D-glucose <-> UDP-D-galactose  (cytoplasm)
   Genes: GAL10
   KEGG R00291; MetaNetX MNXR143428
   Note: MetaNetX ID curated (PR #220) | KEGG ID curated (PR #220)

3. ATP:D-tagatose 6-phosphotransferase (r_4393), EC 2.7.1.101
   ATP + D-tagatose -> ADP + H+ + D-tagatofuranose 6-phosphate  (cytoplasm)
   KEGG R02927; MetaNetX MNXR107830
   Note: added after the Biolog update (PR #149); seed:rxn02094;D-tagatose_C Source

4. D-tagatose 6-phosphate 4-epimerase (r_4394)
   D-tagatofuranose 6-phosphate <-> D-fructose 6-phosphate  (cytoplasm)
   Note: added after the Biolog update (PR #149); D-tagatose_C Source

5. a-galactosidase (stachyose) (r_4585), EC 3.2.1.22
   H2O + stachyose -> D-galactose + raffinose  (cytoplasm)
   KEGG R03634; MetaNetX MNXR100010
   Note: metabolites observed in metabolomics data (PR #156)

6. galactokinase (r_0458), EC 2.7.1.6
   ATP + D-galactose -> ADP + alpha-D-galactose 1-phosphate + H+  (cytoplasm)
   Genes: GAL1
   KEGG R01092; MetaNetX MNXR99985

7. stachyose synthase (r_4586), EC 2.4.1.-
   sucrose + stachyose -> 2 raffinose  (cytoplasm)
   MetaNetX MNXR122225
   Note: metabolites observed in metabolomics data (PR #156)

Genes: GAL1, GAL10, YHL012W, UGP1